AGORA2 Salmonella enterica subsp enterica serovar Typhimurium str STm6: CoA synthesis
Organism: Salmonella enterica subsp enterica serovar Typhimurium str STm6
13 reactions and 22 genes.

1. ATP:Pantothenate 4-Phosphotransferase (r0578), EC 2.7.1.33
   ATP + pantetheine ⇌ ADP + proton + Pantetheine 4-phosphate  (cytosol)
   Genes: B575_RS45510

2. Phosphopantetheine Adenylyltransferase (Ec 2.7.7.3) (PTPAT)
   ATP + proton + Pantetheine 4-phosphate → Dephospho-CoA + Diphosphate  (cytosol)
   Genes: (B575_RS29240 or WP_001171890.1) or (WP_000648784.1 or B575_RS44925)

3. Dephospho Coenzyme A Kinase (DPCOAK), EC 2.7.1.24
   ATP + Dephospho-CoA → ADP + Coenzyme A + proton  (cytosol)
   Genes: WP_001270913.1 or B575_RS43690

4. 2 dehydropantoate formaldehyde lyase 3 methyl 2 oxobutanoate forming (2DHPL)
   2-Dehydropantoate ⇌ 3-methyl-2-oxobutanoate + formaldehyde  (cytosol)
   Genes: B575_RS36575

5. 3-methyl-2-oxobutanoate hydroxymethyltransferase (MOHMT), EC 2.1.2.11
   3-methyl-2-oxobutanoate + Water + 5,10-Methylenetetrahydrofolate → 2-Dehydropantoate + 5,6,7,8-Tetrahydrofolate  (cytosol)
   Genes: (WP_000805487.1 or B575_RS43485) or B575_RS36575

6. 2 dehydropantoate 2 reductase (DPRr), EC 1.1.1.169
   2-Dehydropantoate + proton + Nicotinamide adenine dinucleotide phosphate - reduced ⇌ Nicotinamide adenine dinucleotide phosphate + (R)-Pantoate  (cytosol)
   Genes: (WP_000024948.1 or B575_RS34290) or (WP_000684022.1 or B575_RS31815 or B575_RS49385 or WP_000705816.1) or (WP_000705816.1 or B575_RS31815 or B575_RS49385 or WP_000684022.1)

7. pantothenate synthase (PANTS), EC 6.3.2.1
   beta-alanine + ATP + (R)-Pantoate → AMP + proton + (R)-Pantothenate + Diphosphate  (cytosol)
   Genes: B575_RS43490 or WP_000905344.1

8. Pantothenate Kinase (PNTK), EC 2.7.1.33
   ATP + (R)-Pantothenate → D-4-Phosphopantothenate + ADP + proton  (cytosol)
   Genes: B575_RS45510 or B575_RS45510

9. Phosphopantothenate-Cysteine Ligase (PPNCL3), EC 6.3.2.-, 6.3.2.5
   D-4-Phosphopantothenate + ATP + L-cysteine → N-((R)-4-Phosphopantothenoyl)-L-cysteine + AMP + proton + Diphosphate  (cytosol)
   Genes: B575_RS29265

10. Phosphopantothenoylcysteine Decarboxylase (PPCDC), EC 4.1.1.36
   N-((R)-4-Phosphopantothenoyl)-L-cysteine + proton → Carbon dioxide + Pantetheine 4-phosphate  (cytosol)
   Genes: (B575_RS29265 or WP_001541625.1) and B575_RS29265

11. (R)-4-Phosphopantothenate:L-Cysteine Ligase Ec:6.3.2.5 (r0671)
   D-4-Phosphopantothenate + CTP + L-cysteine → N-((R)-4-Phosphopantothenoyl)-L-cysteine + CMP + proton + Diphosphate  (cytosol)
   Genes: B575_RS29265

12. acyl-carrier protein synthase (ACPS1), EC 2.7.8.7
   apoprotein + Coenzyme A → acyl carrier protein + proton + adenosine 3,5-bismonophosphate(4-)  (cytosol)
   Genes: B575_RS31795

13. [acyl-carrier-protein] phosphodiesterase (ACPpds), EC 3.1.4.14
   acyl carrier protein + Water → apoprotein + proton + Pantetheine 4-phosphate  (cytosol)
   Genes: B575_RS49230

Genes: B575_RS36575, B575_RS31795, B575_RS49230, WP_001270913.1, B575_RS43690, WP_000024948.1, B575_RS34290, WP_000684022.1, B575_RS31815, B575_RS49385, WP_000705816.1, WP_000805487.1, B575_RS43485, B575_RS43490, WP_000905344.1, B575_RS45510, B575_RS29265, WP_001541625.1, B575_RS29240, WP_001171890.1, WP_000648784.1, B575_RS44925